# Amino sugar and nucleotide sugar metabolism - Idiomarina sp. OT37-5b
KEGG pathway idt00520
Organism: Idiomarina sp. OT37-5b (Prokaryotes > Bacteria > other Gammaproteobacteria > Idiomarina)
Derived from the reference map by orthology, which does not show that the pathway is active here.
Only part of this genome's gene assignments is listed here.
Class: Metabolism > Glycan biosynthesis and metabolism

UDP-MurNAc biosynthesis, Fru-6P => UDP-MurNAc (module M00995, complete in this genome):
(1) D-Fructose 6-phosphate => D-Glucosamine 6-phosphate. L-Glutamine + D-Fructose 6-phosphate <=> L-Glutamate + D-Glucosamine 6-phosphate (R00768, EC 2.6.1.16). Catalysed by glutamine---fructose-6-phosphate transaminase (isomerizing): glmS (C5610_13430).
(2) D-Glucosamine 6-phosphate <=> alpha-D-Glucosamine 1-phosphate. alpha-D-Glucosamine 1-phosphate <=> D-Glucosamine 6-phosphate (R02060, EC 5.4.2.10). Catalysed by phosphoglucosamine mutase: C5610_04000.
(3) alpha-D-Glucosamine 1-phosphate => N-Acetyl-alpha-D-glucosamine 1-phosphate. Acetyl-CoA + alpha-D-Glucosamine 1-phosphate <=> CoA + N-Acetyl-alpha-D-glucosamine 1-phosphate (R05332, EC 2.3.1.157). Catalysed by bifunctional UDP-N-acetylglucosamine pyrophosphorylase / glucosamine-1-phosphate N-acetyltransferase: glmU (C5610_13435).
(4) N-Acetyl-alpha-D-glucosamine 1-phosphate => UDP-N-acetyl-alpha-D-glucosamine. UTP + N-Acetyl-alpha-D-glucosamine 1-phosphate <=> Diphosphate + UDP-N-acetyl-alpha-D-glucosamine (R00416, EC 2.7.7.23). Catalysed by bifunctional UDP-N-acetylglucosamine pyrophosphorylase / glucosamine-1-phosphate N-acetyltransferase: glmU.
(5) UDP-N-acetyl-alpha-D-glucosamine => UDP-N-acetyl-3-(1-carboxyvinyl)-D-glucosamine. Phosphoenolpyruvate + UDP-N-acetyl-alpha-D-glucosamine <=> UDP-N-acetyl-3-(1-carboxyvinyl)-D-glucosamine + Orthophosphate (R00660, EC 2.5.1.7). Catalysed by UDP-N-acetylglucosamine 1-carboxyvinyltransferase: murA (C5610_01590).
(6) UDP-N-acetyl-3-(1-carboxyvinyl)-D-glucosamine => UDP-N-acetylmuramate. UDP-N-acetylmuramate + NAD+ <=> UDP-N-acetyl-3-(1-carboxyvinyl)-D-glucosamine + NADH + H+ (R03191, EC 1.3.1.98). Catalysed by UDP-N-acetylmuramate dehydrogenase: C5610_10020. Alternatively: UDP-N-acetylmuramate + NADP+ <=> UDP-N-acetyl-3-(1-carboxyvinyl)-D-glucosamine + NADPH + H+ (R03192, EC 1.3.1.98). Catalysed by UDP-N-acetylmuramate dehydrogenase: C5610_10020.

UDP-MurNAc biosynthesis, anhMurNAc => UDP-MurNAc (module M00996, complete in this genome):
(1) 1,6-Anhydro-N-acetyl-beta-muramate => N-Acetylmuramic acid 6-phosphate. ATP + 1,6-Anhydro-N-acetyl-beta-muramate + H2O <=> ADP + N-Acetylmuramic acid 6-phosphate (R12755, EC 2.7.1.170). Catalysed by anhydro-N-acetylmuramic acid kinase: C5610_11675.
(2) N-Acetylmuramic acid 6-phosphate => N-Acetylmuramate. N-Acetylmuramic acid 6-phosphate + H2O <=> N-Acetylmuramate + Orthophosphate (R11785, EC 3.1.3.105). Catalysed by N-acetyl-D-muramate 6-phosphate phosphatase: C5610_06550.
(3) N-Acetylmuramate => N-Acetylmuramic acid alpha-1-phosphate. N-Acetylmuramate + ATP <=> N-Acetylmuramic acid alpha-1-phosphate + ADP (R11024, EC 2.7.1.221). Catalysed by N-acetylmuramate 1-kinase: C5610_11625.
(4) N-Acetylmuramic acid alpha-1-phosphate => UDP-N-acetylmuramate. N-Acetylmuramic acid alpha-1-phosphate + UTP <=> UDP-N-acetylmuramate + Diphosphate (R11025, EC 2.7.7.99). Catalysed by N-acetyl-alpha-D-muramate 1-phosphate uridylyltransferase: C5610_11620.

UDP-Glc biosynthesis, Glc => UDP-Glc (module M00549, complete in this genome):
(1) alpha-D-Glucose => alpha-D-Glucose 6-phosphate. ATP + alpha-D-Glucose <=> ADP + alpha-D-Glucose 6-phosphate (R01786, EC 2.7.1.2). Catalysed by glucokinase: glk (C5610_06975).
(2) alpha-D-Glucose 6-phosphate <=> D-Glucose 1-phosphate. D-Glucose 1-phosphate <=> alpha-D-Glucose 6-phosphate (R00959, EC 5.4.2.2). Catalysed by phosphoglucomutase: C5610_07340.
(3) D-Glucose 1-phosphate <=> UDP-glucose. UTP + D-Glucose 1-phosphate <=> Diphosphate + UDP-glucose (R00289, EC 2.7.7.9). Catalysed by UTP--glucose-1-phosphate uridylyltransferase: galU (C5610_03240).

Further reactions:
* UDP-glucose => UDP-glucuronate. UDP-glucose + H2O + 2 NAD+ <=> UDP-glucuronate + 2 NADH + 2 H+ (R00286, EC 1.1.1.22). Catalysed by UDPglucose 6-dehydrogenase: C5610_02550.
* UDP-glucose <=> UDP-alpha-D-galactose (R00291, EC 5.1.3.2). Catalysed by UDP-glucose 4-epimerase: galE (C5610_02540).
* UDP-N-acetyl-alpha-D-glucosamine <=> UDP-N-acetyl-D-mannosamine (R00420, EC 5.1.3.14). Catalysed by UDP-N-acetylglucosamine 2-epimerase (non-hydrolysing): C5610_02710.
* N-Acetyl-D-glucosamine => N-Acetyl-D-glucosamine 6-phosphate. Protein N(pi)-phospho-L-histidine + N-Acetyl-D-glucosamine <=> Protein histidine + N-Acetyl-D-glucosamine 6-phosphate (R05199, EC 2.7.1.193). Catalysed by sugar PTS system EIIA component: C5610_07250.
* N-Acetyl-D-glucosamine => N-Acetyl-alpha-D-glucosamine 1-phosphate. N-Acetyl-D-glucosamine + ATP <=> N-Acetyl-alpha-D-glucosamine 1-phosphate + ADP (R08968, EC 2.7.1.162, 2.7.1.-). Catalysed by N-acetylmuramate 1-kinase: C5610_11625.
* Chitobiose => N-Acetyl-D-glucosamine. Chitobiose + H2O <=> 2 N-Acetyl-D-glucosamine (R00022, EC 3.2.1.52). Catalysed by beta-N-acetylhexosaminidase: C5610_04335.
* N-Acetylmuramate => N-Acetylmuramic acid 6-phosphate. N-Acetylmuramate + Protein N(pi)-phospho-L-histidine <=> N-Acetylmuramic acid 6-phosphate + Protein histidine (R08559, EC 2.7.1.192). Catalysed by sugar PTS system EIIA component: C5610_07250.
* alpha-D-Glucose 6-phosphate <=> beta-D-Fructose 6-phosphate (R02740, EC 5.3.1.9). Catalysed by glucose-6-phosphate isomerase: C5610_02545.
* alpha-D-Glucose 6-phosphate <=> D-Fructose 6-phosphate (R13199, EC 5.3.1.9). Catalysed by glucose-6-phosphate isomerase: C5610_02545.
* D-Glucose 1-phosphate => dTDP-glucose. dTTP + D-Glucose 1-phosphate <=> Diphosphate + dTDP-glucose (R02328, EC 2.7.7.24). Catalysed by glucose-1-phosphate thymidylyltransferase: rfbA (C5610_02490).
* D-Glucose => alpha-D-Glucose 6-phosphate. Protein N(pi)-phospho-L-histidine + D-Glucose <=> Protein histidine + alpha-D-Glucose 6-phosphate (R02738, EC 2.7.1.199). Catalysed by sugar PTS system EIIA component: C5610_07250.

Modules complete in this genome:
* UDP-Glc biosynthesis, Glc => UDP-Glc (M00549)
* UDP-GlcNAc biosynthesis, prokaryotes, Fru-6P => UDP-GlcNAc (M00909)
* UDP-MurNAc biosynthesis, Fru-6P => UDP-MurNAc (M00995)
* UDP-MurNAc biosynthesis, anhMurNAc => UDP-MurNAc (M00996)
